Geraniol degradation in Halothiobacillus neapolitanus (strain ATCC 23641 / c2)
Subsystem of Path2Models BMID000000140826, a genome-scale metabolic model of Halothiobacillus neapolitanus (strain ATCC 23641 / c2). It holds 1 reaction and 1 gene.
The model assigns no subsystems; reactions are grouped by the KEGG pathway of their KEGG reaction, so a group may be only a fragment of its pathway. Arrows are two-way because the pipeline did not curate directions.

1. R08092 (MNXR60654_i), EC 1.3.99.-
   FADH2 + (2E)-5-methylhexa-2,4-dienoyl-CoA <-> 5-methylhex-4-enoyl-CoA + FAD  (intracellular)
   Genes: Hneap_2211